Cardiolipin Biosynthesis CL(12:0/i-12:0/i-13:0/18:2(9Z,11Z)) (SMP0267341)

Organism: Mus musculus
Category: Metabolite Pathway / Metabolic

Summary:
Cardiolipin (CL) is an important component of the inner mitochondrial membrane where it constitutes about 20% of the total lipid composition. It is essential for the optimal function of numerous enzymes that are involved in mitochondrial energy metabolism (Wikipedia). Cardiolipin biosynthesis occurs mainly in the mitochondria, but there also exists an alternative synthesis route for CDP-diacylglycerol that takes place in the endoplasmic reticulum. This second route may supplement this pathway. All membrane-localized enzymes are coloured dark green in the image. First, dihydroxyacetone phosphate (or glycerone phosphate) from glycolysis is used by the cytosolic enzyme glycerol-3-phosphate dehydrogenase [NAD(+)] to synthesize sn-glycerol 3-phosphate. Second, the mitochondrial outer membrane enzyme glycerol-3-phosphate acyltransferase esterifies an acyl-group to the sn-1 position of sn-glycerol 3-phosphate to form 1-acyl-sn-glycerol 3-phosphate (lysophosphatidic acid or LPA). Third, the enzyme 1-acyl-sn-glycerol-3-phosphate acyltransferase converts LPA into phosphatidic acid (PA or 1,2-diacyl-sn-glycerol 3-phosphate) by esterifying an acyl-group to the sn-2 position of the glycerol backbone. PA is then transferred to the inner mitochondrial membrane to continue cardiolipin synthesis. Fourth, magnesium-dependent phosphatidate cytidylyltransferase catalyzes the conversion of PA into CDP-diacylglycerol. Fifth, CDP-diacylglycerol--glycerol-3-phosphate 3-phosphatidyltransferase synthesizes phosphatidylglycerophosphate (PGP). Sixth, phosphatidylglycerophosphatase and protein-tyrosine phosphatase dephosphorylates PGP to form phosphatidylglycerol (PG). Last, cardiolipin synthase catalyzes the synthesis of cardiolipin by transferring a phosphatidyl group from a second CDP-diacylglycerol to PG. It requires a divalent metal cation cofactor.

References:
PMID 3027100, PMID 3755721, PMID 3015943, PMID 1721057, PMID 16682971, PMID 16141072